Fructose and mannose metabolism in Escherichia coli TA143
Subsystem of AGORA2 Escherichia coli TA143, a genome-scale metabolic model of Escherichia coli TA143, version 2.01. It holds 19 reactions and 20 genes.

1. D-Fructose 1-Phosphate D-Glyceraldehyde-3-Phosphate-Lyase (FBA2), EC 4.1.2.13
   D-Fructose 1-phosphate <=> Dihydroxyacetone phosphate + D-Glyceraldehyde  (cytosol)
   Genes: ECMG_RS07530

2. L-fuculose 1-phosphate aldolase (FCLPA), EC 4.1.2.17
   L-Fuculose 1-phosphate <=> Dihydroxyacetone phosphate + (S)-lactaldehyde  (cytosol)
   Genes: ECMG_RS08180

3. Rhamnulose-1-phosphate aldolase (RMPA), EC 4.1.2.19
   L-Rhamnulose 1-phosphate <=> Dihydroxyacetone phosphate + (S)-lactaldehyde  (cytosol)
   Genes: ECMG_RS02545

4. L-fucose isomerase (FCI), EC 5.3.1.25
   L-fucose <=> L-fuculose  (cytosol)
   Genes: ECMG_RS08170

5. L-fuculokinase (FCLK), EC 2.7.1.51
   ATP + L-fuculose => ADP + L-Fuculose 1-phosphate + H+  (cytosol)
   Genes: ECMG_RS08165

6. Hexokinase (D-Mannose:ATP) (HEX4), EC 2.7.1.1, 2.7.1.7
   ATP + D-Mannose => ADP + H+ + D-Mannose 6-phosphate  (cytosol)

7. Mannose-6-Phosphate Isomerase (MAN6PI), EC 5.3.1.8
   D-Mannose 6-phosphate <=> D-Fructose 6-phosphate  (cytosol)
   Genes: ECMG_RS11920 or ECMG_RS11965 or ECMG_RS14025

8. mannitol-1-phosphate 5-dehydrogenase (M1PD), EC 1.1.1.17
   D-Mannitol 1-phosphate + NAD+ <=> D-Fructose 6-phosphate + H+ + NADH  (cytosol)
   Genes: ECMG_RS04120

9. sorbitol-6-phosphate dehydrogenase (SBTPD), EC 1.1.1.140
   NAD+ + D-Sorbitol 6-phosphate <=> D-Fructose 6-phosphate + H+ + NADH  (cytosol)
   Genes: ECMG_RS08660 or ECMG_RS01930

10. Phosphomannomutase (PMANM), EC 5.4.2.8
   D-Mannose 1-phosphate <=> D-Mannose 6-phosphate  (cytosol)
   Genes: ECMG_RS11970 or ECMG_RS11925

11. Mannose-1-Phosphate Guanylyltransferase (GDP) (MAN1PT2), EC 2.7.7.22
   GDP + H+ + D-Mannose 1-phosphate => GDP-alpha-D-mannose(2-) + phosphate  (cytosol)
   Genes: ECMG_RS11920 or ECMG_RS11965

12. GDP-D-Mannose Dehydratase (GMAND), EC 4.2.1.47
   GDP-alpha-D-mannose(2-) => GDP-4-dehydro-6-deoxy-alpha-D-mannose(2-) + H2O  (cytosol)
   Genes: ECMG_RS11900

13. GDP-L-Fucose Synthase (GFUCS), EC 1.1.1.271
   GDP-4-dehydro-6-deoxy-alpha-D-mannose(2-) + H+ + NADPH => GDP-L-fucose(2-) + NADP+  (cytosol)
   Genes: ECMG_RS11905

14. Alpha-galactosidase (EC 3.2.1.22) (MANA4)
   H2O + mannotriose (beta-1,4) <=> D-Galactose + Melibiose  (cytosol)
   Genes: ECMG_RS01475

15. L-rhamnose isomerase (RMI), EC 5.3.1.14
   L-Rhamnose <=> L-Rhamnulose  (cytosol)
   Genes: ECMG_RS02540

16. rhamnulokinase (RMK), EC 2.7.1.5
   ATP + L-Rhamnulose => ADP + H+ + L-Rhamnulose 1-phosphate  (cytosol)
   Genes: ECMG_RS02535

17. L-sorbose 1-phosphate reductase (SRBL1PR), EC 1.1.1.-
   NADPH + L-Sorbose 1-phosphate <=> NADP+ + D-Sorbitol 6-phosphate  (cytosol)
   Genes: ECMG_RS01955

18. xylose isomerase (XYLI2), EC 5.3.1.5
   D-glucose <=> D-Fructose  (cytosol)
   Genes: ECMG_RS04275

19. Hexokinase (D-Fructose:ATP) (HEX7), EC 2.7.1.1, 2.7.1.4
   ATP + D-Fructose => ADP + D-Fructose 6-phosphate + H+  (cytosol)

Genes: ECMG_RS07530, ECMG_RS08170, ECMG_RS08165, ECMG_RS08180, ECMG_RS11905, ECMG_RS11900, ECMG_RS04120, ECMG_RS11920, ECMG_RS11965, ECMG_RS14025, ECMG_RS01475, ECMG_RS11970, ECMG_RS11925, ECMG_RS02540, ECMG_RS02535, ECMG_RS02545, ECMG_RS08660, ECMG_RS01930, ECMG_RS01955, ECMG_RS04275